One subsystem of 31800 (SBRG/Pseudomonas_putida_GEMs), a genome-scale metabolic model of an organism or community that the file does not name: 11 reactions and 8 genes.
The model file names no subsystems; reactions are grouped by the subsystem or pathway that their identifiers have in BiGG, VMH, KEGG or MetaCyc, so a group may be only a fragment of its pathway.

1. TNT nitroreductase 4 Hydroxylamino 2 6 dinitrotoluene
   H+ + 2 Nicotinamide adenine dinucleotide phosphate - reduced + 2 4 6 Trinitrotoluene => 4 Hydroxylamino 2 6 dinitrotoluene + H2O + 2 Nicotinamide adenine dinucleotide phosphate  (cytosol)
   Genes: PP_0920 or PP_2486 or PP_1478

2. 2 4 6 dinitrotoluene meisenheimer dihydrideTNT derived hydroxylamines condensation
   4 Hydroxylamino 2 6 dinitrotoluene + 2 4 6 trinitrotoluene Meisenheimer dihydride complex => N N bis 3 5 dinitrotolyl amine + H2O + Nitrite  (cytosol)
   Genes: PP_s0001

3. N N bis 3 5 dinitrotolyl amine extrusion pump
   N N bis 3 5 dinitrotolyl amine [cytosol] + H+ [compartment p] => N N bis 3 5 dinitrotolyl amine [extracellular space] + H+ [cytosol]
   Genes: PP_3425 and PP_3426 and PP_3427

4. TNT nitroreductase 4 Hydroxylamino 2 6 dinitrotoluene
   H+ + 2 Nicotinamide adenine dinucleotide - reduced + 2 4 6 Trinitrotoluene => 4 Hydroxylamino 2 6 dinitrotoluene + H2O + 2 Nicotinamide adenine dinucleotide  (cytosol)
   Genes: PP_2486 or nfnB [PP_2432]

5. TNT nitroreductase 2 Hydroxylamino 4 6 dinitrotoluene
   H+ + 2 Nicotinamide adenine dinucleotide phosphate - reduced + 2 4 6 Trinitrotoluene => 2 Hydroxylamino 4 6 dinitrotoluene + H2O + 2 Nicotinamide adenine dinucleotide phosphate  (cytosol)
   Genes: PP_0920 or PP_2486 or PP_1478

6. 2 4 6 dinitrotoluene meisenheimer dihydrideTNT derived hydroxylamines condensation
   2 Hydroxylamino 4 6 dinitrotoluene + 2 4 6 trinitrotoluene Meisenheimer dihydride complex => N 2 methyl 3 5 dinitrophenyl 4 methyl 3 5 dinitroaniline + H2O + Nitrite  (cytosol)
   Genes: PP_s0001

7. N 2 methyl 3 5 dinitrophenyl 4 methyl 3 5 dinitroaniline extrusion pump
   N 2 methyl 3 5 dinitrophenyl 4 methyl 3 5 dinitroaniline [cytosol] + H+ [compartment p] => N 2 methyl 3 5 dinitrophenyl 4 methyl 3 5 dinitroaniline [extracellular space] + H+ [cytosol]
   Genes: PP_3425 and PP_3426 and PP_3427

8. TNT nitroreductase 2 Hydroxylamino 4 6 dinitrotoluene
   H+ + 2 Nicotinamide adenine dinucleotide - reduced + 2 4 6 Trinitrotoluene => 2 Hydroxylamino 4 6 dinitrotoluene + H2O + 2 Nicotinamide adenine dinucleotide  (cytosol)
   Genes: PP_2486

9. TNT nitroreductase Meisenheimer monohydride complex forming
   H+ + Nicotinamide adenine dinucleotide phosphate - reduced + 2 2 4 6 Trinitrotoluene => Nicotinamide adenine dinucleotide phosphate + 2 2 4 6 Trinitrotoluene Meisenheimer monohydride complex  (cytosol)
   Genes: PP_0920

10. TNT nitroreductase Meisenheimer dihydride complex forming
   H+ + Nicotinamide adenine dinucleotide phosphate - reduced + 2 2 4 6 Trinitrotoluene Meisenheimer monohydride complex => Nicotinamide adenine dinucleotide phosphate + 2 2 4 6 trinitrotoluene Meisenheimer dihydride complex  (cytosol)
   Genes: PP_0920

11. 2 4 6 trinitrotoluene extrusion pump
   H+ [compartment p] + 2 4 6 Trinitrotoluene [cytosol] => H+ [cytosol] + 2 4 6 Trinitrotoluene [extracellular space]
   Genes: PP_3425 and PP_3426 and PP_3427

Subsystem: Xenobiotic tolerance